Path2Models BMID000000141239: Pantothenate and CoA biosynthesis
Organism: Clostridium beijerinckii (strain ATCC 51743 / NCIMB 8052)
25 reactions and 54 genes.
The model assigns no subsystems; reactions are grouped by the KEGG pathway of their KEGG reaction, so a group may be only a fragment of its pathway. Arrows are two-way because the pipeline did not curate directions.

- H(+) + 2 pyruvate ⇌ CO(2) + 2-acetyllactate in the intracellular. pyruvate:pyruvate acetaldehydetransferase (decarboxylating) (EC 2.2.1.6, 4.1.3.18), encoded by Cbei_0212 or Cbei_0217 or Cbei_2646 or Cbei_2647 or Cbei_2730 or Cbei_2868 or MetaCyc_GHL5_243_MONOMER or MetaCyc_GHL5_248_MONOMER or MetaCyc_GHL5_2734_MONOMER or MetaCyc_GHL5_2735_MONOMER or MetaCyc_GHL5_2956_MONOMER.
- H(+) + 2-acetyllactate + NADPH ⇌ NADP(+) + 2,3-dihydroxy-3-methylbutanoate in the intracellular. 2,3-Dihydroxy-3-methylbutanoate:NADP+ oxidoreductase (isomerizing) (EC 1.1.1.86), encoded by Cbei_0218 or MetaCyc_GHL5_249_MONOMER.
- 2,3-dihydroxy-3-methylbutanoate ⇌ H2O + 3-methyl-2-oxobutanoate in the intracellular. 2,3-Dihydroxy-3-methylbutanoate hydro-lyase (EC 4.2.1.9), encoded by Cbei_1510 or Cbei_4095 or Cbei_4127 or MetaCyc_GHL5_1586_MONOMER or MetaCyc_GHL5_4197_MONOMER or MetaCyc_GHL5_4229_MONOMER.
- 3-methyl-2-oxobutanoate + L-glutamate ⇌ L-valine zwitterion + 2-oxoglutarate in the intracellular. L-Valine:2-oxoglutarate aminotransferase (EC 2.6.1.42, 2.6.1.6), encoded by Cbei_1043 or Cbei_4313 or MetaCyc_GHL5_1115_MONOMER.
- (6R)-5,10-methylenetetrahydrofolate + H2O + 3-methyl-2-oxobutanoate ⇌ (6S)-5,6,7,8-tetrahydrofolate + 2-dehydropantoate in the intracellular. 5,10-Methylenetetrahydrofolate:3-methyl-2-oxobutanoate hydroxymethyltransferase (EC 2.1.2.11), encoded by Cbei_2610 or MetaCyc_GHL5_2698_MONOMER.
- H(+) + NADPH + 2-dehydropantoate ⇌ NADP(+) + (R)-pantoate in the intracellular. (R)-Pantoate:NADP+ 2-oxidoreductase (EC 1.1.1.169), encoded by Cbei_1233 or Cbei_1960 or Cbei_3475 or Cbei_3592 or MetaCyc_GHL5_1305_MONOMER or MetaCyc_GHL5_2048_MONOMER or MetaCyc_GHL5_3574_MONOMER or MetaCyc_GHL5_3691_MONOMER.
- H(+) + uracil + NADPH ⇌ NADP(+) + 5,6-dihydrouracil in the intracellular. 5,6-Dihydrouracil:NADP+ oxidoreductase (EC 1.3.1.1, 1.3.1.2), encoded by MetaCyc_GHL5_2023_MONOMER.
- H2O + 5,6-dihydrouracil ⇌ H(+) + N-carbamoyl-beta-alaninate in the intracellular. 5,6-Dihydrouracil amidohydrolase (EC 3.5.2.2), encoded by Cbei_1942 or Cbei_1970 or MetaCyc_GHL5_2022_MONOMER or MetaCyc_GHL5_3618_MONOMER.
- 2 H(+) + H2O + N-carbamoyl-beta-alaninate ⇌ CO(2) + beta-alanine zwitterion + NH4(+) in the intracellular. N-Carbamoyl-beta-alanine amidohydrolase (EC 3.5.1.6), no gene assigned.
- H(+) + diphosphate(3-) + AMP + (R)-pantothenate ⇌ beta-alanine zwitterion + ATP + (R)-pantoate in the intracellular. (R)-Pantoate:beta-alanine ligase (AMP-forming) (EC 6.3.2.1), encoded by Cbei_2609 or MetaCyc_GHL5_2697_MONOMER.
- H(+) + L-aspartate(1-) ⇌ CO(2) + beta-alanine zwitterion in the intracellular. L-aspartate 1-carboxy-lyase (beta-alanine-forming) (EC 4.1.1.11, 4.1.1.15), encoded by Cbei_2608 or MetaCyc_GHL5_2696_MONOMER.
- H2O + (R)-pantothenate ⇌ beta-alanine zwitterion + (R)-pantoate in the intracellular. Pantothenate amidohydrolase (EC 3.5.1.22), encoded by Cbei_2609.
- H(+) + diphosphate(3-) + AMP + (R)-4'-phosphopantothenate ⇌ beta-alanine zwitterion + (R)-4-phosphonatopantoate + ATP in the intracellular. (R)-4-phosphopantoate:beta-alanine ligase (AMP-forming) (EC 6.3.2.36), encoded by MetaCyc_GHL5_1215_MONOMER.
- H(+) + N-[(R)-4-phosphonatopantothenoyl]-L-cysteinate ⇌ CO(2) + D-pantetheine 4'-phosphate in the intracellular. N-[(R)-4'-Phosphopantothenoyl]-L-cysteine carboxy-lyase (EC 4.1.1.36), encoded by Cbei_1143 or MetaCyc_GHL5_1215_MONOMER.
- H(+) + D-pantetheine 4'-phosphate + ADP ⇌ pantetheine + ATP in the intracellular. ATP:pantothenate 4'-phosphotransferase (EC 2.7.1.33, 2.7.1.34), encoded by Cbei_0102.
- H(+) + ATP + D-pantetheine 4'-phosphate ⇌ diphosphate(3-) + 3'-dephospho-CoA(2-) in the intracellular. ATP:pantetheine-4'-phosphate adenylyltransferase (EC 2.7.7.3), encoded by Cbei_1160 or MetaCyc_GHL5_1232_MONOMER.
- H(+) + CoA + ADP ⇌ ATP + 3'-dephospho-CoA(2-) in the intracellular. ATP:dephospho-CoA 3'-phosphotransferase (EC 2.7.1.24), encoded by Cbei_0802 or MetaCyc_GHL5_872_MONOMER.
- H2O + 3'-dephospho-CoA(2-) ⇌ 2 H(+) + AMP + D-pantetheine 4'-phosphate in the intracellular. Dephospho-CoA nucleotidohydrolase (EC 3.6.1.9), encoded by Cbei_1160.
- H2O + holo-[acyl-carrier protein] ⇌ apo-[acyl-carrier protein] + D-pantetheine 4'-phosphate in the intracellular. [Acyl-carrier-protein] 4'-pantetheine-phosphohydrolase (EC 3.1.4.14), no gene assigned.
- CoA + apo-[acyl-carrier protein] ⇌ adenosine 3',5'-bisphosphate + holo-[acyl-carrier protein] in the intracellular. CoA:apo-[acyl-carrier-protein] pantetheinephosphotransferase (EC 2.7.8.-, 2.7.8.7), encoded by Cbei_4876 or Cbei_0256 or MetaCyc_GHL5_287_MONOMER or MetaCyc_GHL5_753_MONOMER or MetaCyc_GHL5_4978_MONOMER.
- H(+) + diphosphate(3-) + AMP + N-[(R)-4-phosphonatopantothenoyl]-L-cysteinate ⇌ ATP + (R)-4'-phosphopantothenate + L-cysteine zwitterion in the intracellular. (R)-4'-Phosphopantothenate:L-cysteine ligase (EC 6.3.2.5), encoded by Cbei_1143.
- (R)-4'-phosphopantothenate + L-cysteine zwitterion + CTP(3-) ⇌ H(+) + diphosphate(3-) + CMP + N-[(R)-4-phosphonatopantothenoyl]-L-cysteinate in the intracellular. (R)-4'-Phosphopantothenate:L-cysteine ligase (EC 6.3.2.5), encoded by Cbei_1143 or MetaCyc_GHL5_1215_MONOMER.
- H(+) + N-[(R)-4-phosphonatopantothenoyl]-L-cysteinate + ADP ⇌ ATP + N-[(R)-pantothenoyl]-L-cysteinate in the intracellular. ATP:pantothenate 4'-phosphotransferase (EC 2.7.1.33), encoded by Cbei_0102.
- H(+) + (R)-4'-phosphopantothenate + ADP ⇌ ATP + (R)-pantothenate in the intracellular. ATP:pantothenate 4'-phosphotransferase (EC 2.7.1.33), encoded by Cbei_0102 or MetaCyc_GHL5_122_MONOMER.
- H(+) + NADH(2-) + uracil ⇌ 5,6-dihydrouracil + NAD(+) in the intracellular. 5,6-Dihydrouracil:NAD+ oxidoreductase (EC 1.3.1.1), encoded by MetaCyc_GHL5_2023_MONOMER.